One subsystem of SRR9220565.asm1 (Gibbons-Lab/2021_microbiome_course_data), a genome-scale metabolic model of an organism or community that the file does not name: 13 reactions and 17 genes.
The model file names no subsystems; reactions are grouped by the subsystem or pathway that their identifiers have in BiGG, VMH, KEGG or MetaCyc, so a group may be only a fragment of its pathway.

1. L-arginine transport via ABC system, EC 3.6.3.21
   L-Arginine [extracellular space] + ATP [cytosol] + H2O [cytosol] -> ADP [cytosol] + L-Arginine [cytosol] + H+ [cytosol] + Phosphate [cytosol]
   Genes: k141_102_49 or k141_102_50 or k141_176_5 or k141_29_41 or (k141_176_5 and k141_176_6) or (k141_102_49 and k141_176_5 and k141_176_7)
   Rhea 29879, 29880; MetaNetX MNXR95952

2. L-asparagine transport via ABC system
   L-Asparagine [extracellular space] + ATP [cytosol] + H2O [cytosol] -> ADP [cytosol] + L-Asparagine [cytosol] + H+ [cytosol] + Phosphate [cytosol]
   Genes: k141_102_49 or k141_102_50 or k141_176_5 or k141_29_41
   MetaNetX MNXR96065

3. Glycine transport via ABC system
   ATP [cytosol] + Glycine [extracellular space] + H2O [cytosol] -> ADP [cytosol] + Glycine [cytosol] + H+ [cytosol] + Phosphate [cytosol]
   Genes: k141_102_49 or k141_102_50 or k141_176_5 or k141_29_41
   MetaNetX MNXR100367

4. L-lysine transport via ABC system, EC 3.6.3.21
   ATP [cytosol] + H2O [cytosol] + L-Lysine [extracellular space] -> ADP [cytosol] + H+ [cytosol] + L-Lysine [cytosol] + Phosphate [cytosol]
   Genes: k141_102_49 or k141_102_50 or k141_176_5 or k141_29_41
   Rhea 29887, 29888; MetaNetX MNXR101265

5. NAabc
   ATP [cytosol] + H2O [cytosol] + Sodium [extracellular space] -> ADP [cytosol] + H+ [cytosol] + Sodium [cytosol] + Phosphate [cytosol]
   Genes: k141_41_12

6. NO3abc
   ATP [cytosol] + H2O [cytosol] + Nitrate [extracellular space] -> ADP [cytosol] + H+ [cytosol] + Nitrate [cytosol] + Phosphate [cytosol]
   Genes: k141_29_41 or k141_89_6

7. PHEabc
   ATP [cytosol] + H2O [cytosol] + L-Phenylalanine [extracellular space] -> ADP [cytosol] + H+ [cytosol] + L-Phenylalanine [cytosol] + Phosphate [cytosol]
   Genes: k141_102_49 or k141_102_50 or k141_176_5 or k141_29_41

8. PPATabc
   ATP [cytosol] + H2O [cytosol] + Phosphonate [extracellular space] -> ADP [cytosol] + H+ [cytosol] + Phosphate [cytosol] + Phosphonate [cytosol]
   Genes: k141_203_92 or k141_203_93

9. Raffinose transport via ABC system (import)
   ATP [cytosol] + H2O [cytosol] + Raffinose [extracellular space] -> ADP [cytosol] + H+ [cytosol] + Phosphate [cytosol] + Raffinose [cytosol]
   Genes: k141_203_22 and k141_203_23 and k141_203_24
   MetaNetX MNXR103417

10. L-serine transport via ABC system
   ATP [cytosol] + H2O [cytosol] + L-Serine [extracellular space] -> ADP [cytosol] + H+ [cytosol] + Phosphate [cytosol] + L-Serine [cytosol]
   Genes: k141_102_49 or k141_102_50 or k141_176_5 or k141_29_41
   MetaNetX MNXR104351

11. L-threonine transport via ABC system
   ATP [cytosol] + H2O [cytosol] + L-Threonine [extracellular space] -> ADP [cytosol] + H+ [cytosol] + Phosphate [cytosol] + L-Threonine [cytosol]
   Genes: k141_102_49 or k141_102_50 or k141_176_5 or k141_29_41 or (k141_20_25 and k141_20_26 and k141_20_27 and k141_20_28)
   MetaNetX MNXR104849

12. TRPabc
   ATP [cytosol] + H2O [cytosol] + L-Tryptophan [extracellular space] -> ADP [cytosol] + H+ [cytosol] + Phosphate [cytosol] + L-Tryptophan [cytosol]
   Genes: k141_102_49 or k141_102_50 or k141_176_5 or k141_29_41

13. TYRabc
   ATP [cytosol] + H2O [cytosol] + L-Tyrosine [extracellular space] -> ADP [cytosol] + H+ [cytosol] + Phosphate [cytosol] + L-Tyrosine [cytosol]
   Genes: k141_102_49 or k141_102_50 or k141_176_5 or k141_29_41

Genes: k141_102_49, k141_102_50, k141_176_5, k141_29_41, k141_176_6, k141_176_7, k141_41_12, k141_89_6, k141_203_92, k141_203_93, k141_203_22, k141_203_23, k141_203_24, k141_20_25, k141_20_26, k141_20_27, k141_20_28

Subsystem: ATP-driven transport